One subsystem of Microcystis_aeruginosa_PCC_9806_net_KBase_model (jackmeersman/ComputationalBiologyResearch), a genome-scale metabolic model of Microcystis aeruginosa PCC 9806: 6 reactions and 10 genes.
The model file names no subsystems; reactions are grouped by the subsystem or pathway that their identifiers have in BiGG, VMH, KEGG or MetaCyc, so a group may be only a fragment of its pathway.

reaction | equation | compartment | EC | gene rule | PMID
ATP:D-ribulose-5-phosphate 1-phosphotransferase | ATP + D-Ribulose5-phosphate <-> ADP + H+ + D-Ribulose 1,5-bisphosphate | cytosol_0 | 2.7.1.19 | kb|g.24953.CDS.1728 | -
3 phospho D glycerate carboxy lyase dimerizing D ribulose 1 5 bisphosphate forming | H2O + CO2 + D-Ribulose 1,5-bisphosphate <-> 2 H+ + 2 3-Phosphoglycerate | cytosol_0 | 4.1.1.39 | ((kb|g.24953.CDS.3494)) or ((kb|g.24953.CDS.3874)) | -
Sedoheptulose 1,7-bisphosphate D-glyceraldehyde-3-phosphate-lyase | Sedoheptulose 1,7-bisphosphate <-> Glycerone-phosphate + D-Erythrose4-phosphate | cytosol_0 | 4.1.2.-, 4.1.2.13 | kb|g.24953.CDS.975 | -
D Fructose 6 phosphate D glyceraldehyde 3 phosphate glycolaldehyde transferase | D-fructose-6-phosphate + Glyceraldehyde3-phosphate <-> D-Xylulose5-phosphate + D-Erythrose4-phosphate | cytosol_0 | 2.2.1.1 | ((kb|g.24953.CDS.789 or kb|g.24953.CDS.2645)) or ((kb|g.24953.CDS.4120)) or ((kb|g.24953.CDS.4369)) | -
Sedoheptulose 1,7-bisphosphate 1-phosphohydrolase | H2O + Sedoheptulose 1,7-bisphosphate -> Phosphate + Sedoheptulose7-phosphate | cytosol_0 | 3.1.3.11, 3.1.3.37 | kb|g.24953.CDS.4435 | -
D fructose 6 phosphate D erythrose 4 phosphate lyase adding phosphate acetyl phosphate forming | Phosphate + D-fructose-6-phosphate -> H2O + Acetylphosphate + D-Erythrose4-phosphate | cytosol_0 | 4.1.2.22 | kb|g.24953.CDS.308 | -

Genes: kb|g.24953.CDS.1728, kb|g.24953.CDS.975, kb|g.24953.CDS.4435, kb|g.24953.CDS.3494, kb|g.24953.CDS.3874, kb|g.24953.CDS.308, kb|g.24953.CDS.789, kb|g.24953.CDS.2645, kb|g.24953.CDS.4120, kb|g.24953.CDS.4369

Subsystem: Carbon fixation in photosynthetic organisms